Cardiolipin Biosynthesis CL(i-12:0/i-15:0/a-15:0/a-15:0)[rac] (PW536460)

Organism: Mus musculus
Category: Metabolic
Propagated by homology from PW412510

Description
Cardiolipin (CL) is an important component of the inner mitochondrial membrane where it constitutes about 20% of the total lipid composition. It is essential for the optimal function of numerous enzymes that are involved in mitochondrial energy metabolism (Wikipedia). Cardiolipin biosynthesis occurs mainly in the mitochondria, but there also exists an alternative synthesis route for CDP-diacylglycerol that takes place in the endoplasmic reticulum. This second route may supplement this pathway. All membrane-localized enzymes are coloured dark green in the image. First, dihydroxyacetone phosphate (or glycerone phosphate) from glycolysis is used by the cytosolic enzyme glycerol-3-phosphate dehydrogenase [NAD(+)] to synthesize sn-glycerol 3-phosphate. Second, the mitochondrial outer membrane enzyme glycerol-3-phosphate acyltransferase esterifies an acyl-group to the sn-1 position of sn-glycerol 3-phosphate to form 1-acyl-sn-glycerol 3-phosphate (lysophosphatidic acid or LPA). Third, the enzyme 1-acyl-sn-glycerol-3-phosphate acyltransferase converts LPA into phosphatidic acid (PA or 1,2-diacyl-sn-glycerol 3-phosphate) by esterifying an acyl-group to the sn-2 position of the glycerol backbone. PA is then transferred to the inner mitochondrial membrane to continue cardiolipin synthesis. Fourth, magnesium-dependent phosphatidate cytidylyltransferase catalyzes the conversion of PA into CDP-diacylglycerol. Fifth, CDP-diacylglycerol--glycerol-3-phosphate 3-phosphatidyltransferase synthesizes phosphatidylglycerophosphate (PGP). Sixth, phosphatidylglycerophosphatase and protein-tyrosine phosphatase dephosphorylates PGP to form phosphatidylglycerol (PG). Last, cardiolipin synthase catalyzes the synthesis of cardiolipin by transferring a phosphatidyl group from a second CDP-diacylglycerol to PG. It requires a divalent metal cation cofactor.

Proteins
Glycerol-3-phosphate dehydrogenase [NAD(+)], cytoplasmic (Gpd1, P13707); Glycerol-3-phosphate dehydrogenase [NAD(+)], cytoplasmic (Gpd1, Q5DTS5); 1-Acyl-sn-glycerol-3-phosphate acyltransferase epsilon (Agpat5, Q9D1E8); 1-acyl-sn-glycerol-3-phosphate acyltransferase epsilon (Agpat5, Q8CGN6); Phosphatidate cytidylyltransferase 2 (Cds2, Q99L43); Phosphatidate cytidylyltransferase 2 (Cds2, Q6NSU1); CDP-diacylglycerol--glycerol-3-phosphate 3-phosphatidyltransferase, mitochondrial (Pgs1, Q8BHF7); CDP-diacylglycerol--glycerol-3-phosphate 3-phosphatidyltransferase, mitochondrial (Pgs1, Q8R4R7); Phosphatidylglycerophosphatase and protein-tyrosine phosphatase 1 (Ptpmt1, Q66GT5); Phosphatidylglycerophosphatase and protein-tyrosine phosphatase 1 (Ptpmt1, Q9D622); Glycerol-3-phosphate acyltransferase; Cardiolipin synthase

Genes in the diagram
Gpam, Crls1

Metabolites
CDP-DG(a-15:0/a-15:0); CDP-DG(i-12:0/i-15:0); Coenzyme A; Cytidine monophosphate; Cytidine triphosphate; Dihydroxyacetone phosphate; Glycerol 3-phosphate; Hydrogen Ion; Isododecanoyl-CoA; Isopentadecanoyl-CoA; LysoPA(i-12:0/0:0); NAD; NADH; PA(i-12:0/i-15:0); PG(16:0/16:0); PGP(i-12:0/i-15:0); Phosphate; Pyrophosphate; Water

Reactions among these elements
1. Dihydroxyacetone phosphate + NADH => Glycerol 3-phosphate + NAD; enzyme: Glycerol-3-phosphate dehydrogenase [NAD(+)], cytoplasmic (Gpd1)
2. Isododecanoyl-CoA + Glycerol 3-phosphate => Coenzyme A + LysoPA(i-12:0/0:0); enzyme: Glycerol-3-phosphate acyltransferase
3. LysoPA(i-12:0/0:0) + Isopentadecanoyl-CoA => PA(i-12:0/i-15:0) + Coenzyme A; enzyme: 1-Acyl-sn-glycerol-3-phosphate acyltransferase epsilon
4. Cytidine triphosphate + PA(i-12:0/i-15:0) => Pyrophosphate + CDP-DG(i-12:0/i-15:0); enzyme: Phosphatidate cytidylyltransferase 2
5. CDP-DG(i-12:0/i-15:0) + Glycerol 3-phosphate => PGP(i-12:0/i-15:0) + Cytidine monophosphate; enzyme: CDP-diacylglycerol--glycerol-3-phosphate 3-phosphatidyltransferase, mitochondrial